One subsystem of AGORA2 Cutibacterium acnes SK182, a genome-scale metabolic model of Cutibacterium acnes SK182, version 2.01: 18 reactions and 16 genes.

- Glyceraldehyde 3-phosphate + H+ + Pyruvate → CO2 + 1-deoxy-D-xylulose 5-phosphate in the cytosol. 1-deoxy-D-xylulose 5-phosphate synthase (EC 4.1.3.37), encoded by 679193.4.623.peg.
- 1-deoxy-D-xylulose 5-phosphate + H+ + NADPH ⇌ 2-C-methyl-D-erythritol 4-phosphate + NADP+ in the cytosol. 1-deoxy-D-xylulose reductoisomerase, reversible (EC 1.1.1.267), encoded by HMPREF9205_RS04490 or WP_002518367.1.
- 2-C-methyl-D-erythritol 4-phosphate + CTP + H+ → 4-(cytidine 5-diphospho)-2-C-methyl-D-erythritol + Diphosphate in the cytosol. 2-C-methyl-D-erythritol 4-phosphate cytidylyltransferase (EC 2.7.7.60), encoded by HMPREF9205_RS00880 or WP_002517178.1.
- 4-(cytidine 5-diphospho)-2-C-methyl-D-erythritol + ATP → 2-phospho-4-(cytidine 5-diphospho)-2-C-methyl-D-erythritol + ADP + H+ in the cytosol. 4-(cytidine 5-diphospho)-2-C-methyl-D-erythritol kinase (EC 2.7.1.148), encoded by HMPREF9205_RS01680.
- 2-phospho-4-(cytidine 5-diphospho)-2-C-methyl-D-erythritol → 2-C-methyl-D-erythritol 2,4-cyclodiphosphate + CMP in the cytosol. 2-C-methyl-D-erythritol 2,4-cyclodiphosphate synthase (EC 4.6.1.12), encoded by HMPREF9205_RS0111605 or WP_002518734.1.
- 2-C-methyl-D-erythritol 2,4-cyclodiphosphate + NADH → 1-hydroxy-2-methyl-2-(E)-butenyl 4-diphosphate + H2O + NAD+ in the cytosol. 2C-methyl-D-erythritol 2,4 cyclodiphosphate dehydratase (EC 1.17.7.1), encoded by HMPREF9205_RS04510.
- 1-hydroxy-2-methyl-2-(E)-butenyl 4-diphosphate + H+ + NADH → Dimethylallyl diphosphate + H2O + NAD+ in the cytosol. 1-hydroxy-2-methyl-2-(E)-butenyl 4-diphosphate reductase (dmpp) (EC 1.17.1.2), encoded by WP_002515204.1 or HMPREF9205_RS0110550.
- 1-hydroxy-2-methyl-2-(E)-butenyl 4-diphosphate + H+ + NADPH ⇌ Dimethylallyl diphosphate + H2O + NADP+ in the cytosol. 4-hydroxy-3-methylbut-2-enyl diphosphate reductase (NADP), reversible (EC 1.17.1.2), encoded by HMPREF9205_RS0110550 or WP_002515204.1.
- Dimethylallyl diphosphate + Leachianone G ⇌ Diphosphate + Sophoraflavanone G in the cytosol. dimethylallyl-diphosphate:leachianone-G 2-dimethylallyltransferase, encoded by HMPREF9205_RS08050.
- Dimethylallyl diphosphate + Naringenin ⇌ Flavaprenin + Diphosphate in the cytosol. dimethylallyl-diphosphate:naringenin 8-dimethylallyltransferase, encoded by HMPREF9205_RS03780 or WP_002515366.1.
- 1-hydroxy-2-methyl-2-(E)-butenyl 4-diphosphate + H+ + NADH → H2O + Isopentenyl diphosphate + NAD+ in the cytosol. 1-hydroxy-2-methyl-2-(E)-butenyl 4-diphosphate reductase (ipdp) (EC 1.17.1.2), encoded by HMPREF9205_RS0110550 or WP_002515204.1.
- 2-trans,6-trans,10-trans-geranylgeranyl diphosphate(3-) + Isopentenyl diphosphate → all-trans-Pentaprenyl diphosphate + Diphosphate in the cytosol. geranylgeranyltranstransferase (EC 2.5.1.81), encoded by HMPREF9205_RS06225.
- Isopentenyl diphosphate + all-trans-Pentaprenyl diphosphate → all-trans-Hexaprenyl diphosphate + Diphosphate in the cytosol. trans-pentaprenyltranstransferase (EC 2.5.1.90), encoded by HMPREF9205_RS06225.
- all-trans-Hexaprenyl diphosphate + Isopentenyl diphosphate → all-trans-Heptaprenyl diphosphate + Diphosphate in the cytosol. trans-hexaprenyltranstransferase (EC 2.5.1.30), encoded by HMPREF9205_RS06225.
- all-trans-Heptaprenyl diphosphate + Isopentenyl diphosphate → all-trans-Octaprenyl diphosphate + Diphosphate in the cytosol. all-trans-Heptaprenyltransferase (EC 2.5.1.90), encoded by HMPREF9205_RS06225.
- Isopentenyl diphosphate + all-trans-Octaprenyl diphosphate → all-trans-Nonaprenyl diphosphate; solanesyl diphosphate + Diphosphate in the cytosol. All-trans-Octaprenyltransferase, encoded by HMPREF9205_RS06225.
- 1-hydroxy-2-methyl-2-(E)-butenyl 4-diphosphate + H+ + NADPH → H2O + Isopentenyl diphosphate + NADP+ in the cytosol. isopentenyl-diphosphateNAD(P)+ oxidoreductase (EC 1.17.1.2), encoded by HMPREF9205_RS0110550 or WP_002515204.1.
- H2O + O2 + Prenyl-L-cysteine → L-cysteine + Hydrogen peroxide + Prenal in the cytosol. S-prenyl-L-cysteine:oxygen oxidoreductase, encoded by WP_002547782.1.

Genes: HMPREF9205_RS01680, WP_002515204.1, HMPREF9205_RS0110550, HMPREF9205_RS04490, WP_002518367.1, 679193.4.623.peg, HMPREF9205_RS06225, HMPREF9205_RS08050, HMPREF9205_RS04510, HMPREF9205_RS0111605, WP_002518734.1, HMPREF9205_RS00880, WP_002517178.1, HMPREF9205_RS03780, WP_002515366.1, WP_002547782.1

Subsystem: Terpenoid backbone biosynthesis